One subsystem of model (nauvalrajwaa/GSMM_builder), a genome-scale metabolic model of Escherichia coli str. K-12 substr. MG1655: 109 reactions and 65 genes.
The model file names no subsystems; reactions are grouped by the subsystem or pathway that their identifiers have in BiGG, VMH, KEGG or MetaCyc, so a group may be only a fragment of its pathway.

1. 2 Phosphoglycolate transport inout via proton symport
   2-Phosphoglycolate [extracellular space] + H+ [extracellular space] <=> 2-Phosphoglycolate [cytosol] + H+ [cytosol]

2. 4-hydroxy-L-threonine transport
   4-Hydroxy-L-threonine [extracellular space] <=> 4-Hydroxy-L-threonine [periplasm]
   Genes: phoE or nmpC or ompN or yddL or ompC

3. N-Acetyl-D-glucosamine transport via PEP:Pyr PTS
   N-Acetyl-D-glucosamine [extracellular space] + Phosphoenolpyruvate [cytosol] => N-Acetyl-D-glucosamine 6-phosphate [cytosol] + Pyruvate [cytosol]
   Genes: fryA or ptsA or (npr and ptsA)

4. Galactose transport via PTS
   D-Galactose [extracellular space] + Phosphoenolpyruvate [cytosol] <=> D-Galactose 6-phosphate [cytosol] + Pyruvate [cytosol]
   Genes: fryA

5. Acetoin transport via ABC system
   R Acetoin [extracellular space] + ATP [cytosol] + H2O [cytosol] => R Acetoin [cytosol] + ADP [cytosol] + H+ [cytosol] + Phosphate [cytosol]
   Genes: lolD

6. Dipeptide transport via ABC system ala-gln
   Ala-Gln [extracellular space] + ATP [cytosol] + H2O [cytosol] => ADP [cytosol] + Ala-Gln [cytosol] + H+ [cytosol] + Phosphate [cytosol]

7. Dipeptide transport via ABC system ala-gly
   L-alanylglycine [extracellular space] + ATP [cytosol] + H2O [cytosol] => ADP [cytosol] + L-alanylglycine [cytosol] + H+ [cytosol] + Phosphate [cytosol]

8. Dipeptide transport via ABC system ala-his
   Ala-His [extracellular space] + ATP [cytosol] + H2O [cytosol] => ADP [cytosol] + Ala-His [cytosol] + H+ [cytosol] + Phosphate [cytosol]

9. Dipeptide transport via ABC system ala-leu
   Ala-Leu [extracellular space] + ATP [cytosol] + H2O [cytosol] => ADP [cytosol] + Ala-Leu [cytosol] + H+ [cytosol] + Phosphate [cytosol]

10. Dipeptide transport via ABC system ala-thr
   Ala-L-Thr-L [extracellular space] + ATP [cytosol] + H2O [cytosol] => ADP [cytosol] + Ala-L-Thr-L [cytosol] + H+ [cytosol] + Phosphate [cytosol]

11. Arbutin transport via PEPPyr PTS
   Arbutin [extracellular space] + Phosphoenolpyruvate [cytosol] => Arbutin 6-phosphate [cytosol] + Pyruvate [cytosol]
   Genes: fryA or ptsA or (npr and ptsA)

12. L-arabinose transport via ABC system, EC 3.6.3.17
   L-Arabinose [extracellular space] + ATP [cytosol] + H2O [cytosol] => ADP [cytosol] + L-Arabinose [cytosol] + H+ [cytosol] + Phosphate [cytosol]
   Genes: ycjO

13. L-arabinose transport via proton symport
   L-Arabinose [extracellular space] + H+ [extracellular space] => L-Arabinose [cytosol] + H+ [cytosol]
   Genes: yaaU or yicJ

14. L-ascorbate transport via PEP:Pyr PTS
   L-Ascorbate [extracellular space] + Phosphoenolpyruvate [cytosol] => L-ascorbate-6-phosphate [cytosol] + Pyruvate [cytosol]
   Genes: fryA

15. Cytochrome c peroxidase
   2 Ferrocytochrome c C42H53FeN8O6S2 [cytosol] + Hydrogen peroxide [periplasm] => 2 Ferricytochrome c C42H52FeN8O6S2 [cytosol] + 2 H2O [periplasm]
   Genes: ccp

16. Cadmium transport out via ABC system, EC 3.6.3.3, 3.6.3.46
   ATP [cytosol] + Cadmium [cytosol] + H2O [cytosol] => ADP [cytosol] + Cadmium [extracellular space] + H+ [cytosol] + Phosphate [cytosol]

17. Choline transport via ABC system
   ATP [cytosol] + Choline [extracellular space] + H2O [cytosol] => ADP [cytosol] + Choline [cytosol] + H+ [cytosol] + Phosphate [cytosol]
   Genes: yadG or fetA or rbbA or (fetA and rbbA)

18. Choline sulfate transport in via ABC system
   ATP [cytosol] + Choline sulfate [extracellular space] + H2O [cytosol] => ADP [cytosol] + Choline sulfate [cytosol] + H+ [cytosol] + Phosphate [cytosol]
   Genes: yadG

19. Citrate transport in via Ni complex
   Citrate [extracellular space] + H+ [extracellular space] + Nickel [extracellular space] => Citrate [cytosol] + H+ [cytosol] + Nickel [cytosol]

20. Cobalt transport via ABC system
   ATP [cytosol] + Co2+ [extracellular space] + H2O [cytosol] => ADP [cytosol] + Co2+ [cytosol] + H+ [cytosol] + Phosphate [cytosol]
   Genes: ettA

21. Chromate transport out via proton antiport
   Chromate [cytosol] + H+ [extracellular space] => Chromate [extracellular space] + H+ [cytosol]

22. Crotonobetaine transport in via ABC system
   ATP [cytosol] + Crotonobetaine [extracellular space] + H2O [cytosol] => ADP [cytosol] + Crotonobetaine [cytosol] + H+ [cytosol] + Phosphate [cytosol]
   Genes: yadG

23. Dodecanoate transport via proton symport
   Dodecanoate (n-C12:0) [periplasm] + H+ [periplasm] => Dodecanoate (n-C12:0) [cytosol] + H+ [cytosol]
   Genes: yfdC

24. Dipeptide transport via ABC system  ala asp
   Ala L asp L [extracellular space] + ATP [cytosol] + H2O [cytosol] => ADP [cytosol] + Ala L asp L [cytosol] + H+ [cytosol] + Phosphate [cytosol]

25. Dipeptide transport via ABC system  gly glu
   ATP [cytosol] + Gly glu L [extracellular space] + H2O [cytosol] => ADP [cytosol] + Gly glu L [cytosol] + H+ [cytosol] + Phosphate [cytosol]

26. Dipeptide transport via ABC system  met ala
   ATP [cytosol] + H2O [cytosol] + Met L ala L C8H16N2O3S [extracellular space] => ADP [cytosol] + H+ [cytosol] + Met L ala L C8H16N2O3S [cytosol] + Phosphate [cytosol]

27. Dipeptide transport via ABC system  gly asp
   ATP [cytosol] + Gly asp L [extracellular space] + H2O [cytosol] => ADP [cytosol] + Gly asp L [cytosol] + H+ [cytosol] + Phosphate [cytosol]

28. Dipeptide transport via ABC system  ala glu
   Ala L glu L [extracellular space] + ATP [cytosol] + H2O [cytosol] => ADP [cytosol] + Ala L glu L [cytosol] + H+ [cytosol] + Phosphate [cytosol]

29. Dipeptide transport via ABC system  gly asn
   ATP [cytosol] + Gly asn L [extracellular space] + H2O [cytosol] => ADP [cytosol] + Gly asn L [cytosol] + H+ [cytosol] + Phosphate [cytosol]

30. 1-deoxy-d-xyluose transport
   1-deoxy-D-xylulose [extracellular space] <=> 1-deoxy-D-xylulose [periplasm]
   Genes: phoE or nmpC or ompN or yddL or ompC

31. Iron (II) transport via ABC system
   ATP [cytosol] + Fe2+ [extracellular space] + H2O [cytosol] => ADP [cytosol] + Fe2+ [cytosol] + H+ [cytosol] + Phosphate [cytosol]
   Genes: der and feoA

32. Iron (III) transport via ABC system, EC 3.6.3.30
   ATP [cytosol] + Iron (Fe3+) [extracellular space] + H2O [cytosol] => ADP [cytosol] + Iron (Fe3+) [cytosol] + H+ [cytosol] + Phosphate [cytosol]
   Genes: afuC

33. Ferric iron uptake, plasma membrane
   Iron (Fe3+) [extracellular space] <=> Iron (Fe3+) [cytosol]
   Genes: efeO

34. D-fructose transport via PEP:Pyr PTS
   D-Fructose [extracellular space] + Phosphoenolpyruvate [cytosol] => D-Fructose 1-phosphate [cytosol] + Pyruvate [cytosol]
   Genes: fryB or frvA or ptsA or (fryA and ptsN) or (npr and ptsA) or (frvA and ptsA) or (frwC and frwB) or (npr and frvA and ptsA)

35. Galactitol transport via PEP:Pyr PTS
   Galactitol [extracellular space] + Phosphoenolpyruvate [cytosol] => Galactitol 1-phosphate [cytosol] + Pyruvate [cytosol]
   Genes: ptsA or sgcC or sgcB or (fryA and sgcB) or (sgcC and sgcB)

36. D galactose transport in via proton symport
   D-Galactose [extracellular space] + H+ [extracellular space] => D-Galactose [cytosol] + H+ [cytosol]
   Genes: yaaU

37. D-glucosamine transport via PEP:Pyr PTS
   D-Glucosamine [extracellular space] + Phosphoenolpyruvate [cytosol] => D-Glucosamine 6-phosphate [cytosol] + Pyruvate [cytosol]
   Genes: fryA or (npr and ptsA)

38. Gamma butyrobetaine transport in via ABC system
   ATP [cytosol] + Gamma-butyrobetaine [extracellular space] + H2O [cytosol] => ADP [cytosol] + Gamma-butyrobetaine [cytosol] + H+ [cytosol] + Phosphate [cytosol]
   Genes: yadG

39. D gluconate transport via proton symport
   D Gluconate [extracellular space] + H+ [extracellular space] => D Gluconate [cytosol] + H+ [cytosol]
   Genes: yjhF

40. D-gluconate transport via proton symport, reversible
   D-Gluconate [extracellular space] + H+ [extracellular space] => D-Gluconate [cytosol] + H+ [cytosol]
   Genes: dsdX or yjhF

41. D-glucuronate transport via proton symport, reversible
   D-Glucuronate [extracellular space] + H+ [extracellular space] => D-Glucuronate [cytosol] + H+ [cytosol]
   Genes: yqcE

42. D-glucose transport via ABC system, EC 3.6.3.17
   ATP [cytosol] + D-Glucose [extracellular space] + H2O [cytosol] => ADP [cytosol] + D-Glucose [cytosol] + H+ [cytosol] + Phosphate [cytosol]
   Genes: ycjO or (ycjO and ycjP)

43. D-glucose transport via PEP:Pyr PTS
   D-Glucose [extracellular space] + Phosphoenolpyruvate [cytosol] => D-Glucose 6-phosphate [cytosol] + Pyruvate [cytosol]
   Genes: fryA or ptsA or (npr and ptsA)

44. Na+/glutamate symport
   L-Glutamate [extracellular space] + Sodium [extracellular space] => L-Glutamate [cytosol] + Sodium [cytosol]
   Genes: tcyP

45. Glycerol 3 phosphate transport in via proton symport
   Glycerol 3-phosphate [extracellular space] + H+ [extracellular space] => Glycerol 3-phosphate [cytosol] + H+ [cytosol]
   Genes: uhpC

46. Glycine betaine transport via ABC system
   ATP [cytosol] + Glycine betaine [extracellular space] + H2O [cytosol] => ADP [cytosol] + Glycine betaine [cytosol] + H+ [cytosol] + Phosphate [cytosol]
   Genes: yadG or fetA or (fetA and rbbA)

47. Glycerol-3-phosphate : phosphate antiporter
   Glycerol 3-phosphate [extracellular space] + Phosphate [cytosol] => Glycerol 3-phosphate [cytosol] + Phosphate [extracellular space]
   Genes: yqcE or uhpC

48. Gly-Cys ABC transporters
   ATP [cytosol] + Gly-Cys [extracellular space] + H2O [cytosol] => ADP [cytosol] + Gly-Cys [cytosol] + Phosphate [cytosol]

49. Dipeptide transport via ABC system gly-gln
   ATP [cytosol] + Gly-Gln [extracellular space] + H2O [cytosol] => ADP [cytosol] + Gly-Gln [cytosol] + H+ [cytosol] + Phosphate [cytosol]

50. Gly-Leu ABC transporters
   ATP [cytosol] + Gly-Leu [extracellular space] + H2O [cytosol] => ADP [cytosol] + Gly-Leu [cytosol] + Phosphate [cytosol]

51. Dipeptide transport via ABC system gly-met
   ATP [cytosol] + Gly-Met [extracellular space] + H2O [cytosol] => ADP [cytosol] + Gly-Met [cytosol] + H+ [cytosol] + Phosphate [cytosol]

52. Gly-Phe ABC transporters
   ATP [cytosol] + Gly-Phe [extracellular space] + H2O [cytosol] => ADP [cytosol] + Gly-Phe [cytosol] + Phosphate [cytosol]

53. Gly-Try ABC transporters
   ATP [cytosol] + Gly-Tyr [extracellular space] + H2O [cytosol] => ADP [cytosol] + Gly-Tyr [cytosol] + Phosphate [cytosol]

54. Glycine transport via ABC system
   ATP [cytosol] + Glycine [periplasm] + H2O [cytosol] => ADP [cytosol] + Glycine [cytosol] + H+ [cytosol] + Phosphate [cytosol]
   Genes: yhdX and yhdY and yhdZ

55. L-gulonate transport
   L-gulonate [extracellular space] <=> L-gulonate [periplasm]
   Genes: phoE or nmpC or ompN or yddL or ompC

56. Hexadecanoate transport via proton symport
   H+ [periplasm] + Hexadecanoate (n-C16:0) [periplasm] => H+ [cytosol] + Hexadecanoate (n-C16:0) [cytosol]
   Genes: fadL

57. Hydroquinone transport inout via proton symport
   H+ [extracellular space] + Hydroquinone [extracellular space] <=> H+ [cytosol] + Hydroquinone [cytosol]

58. L isoleucine reversible transport via proton symport
   H+ [extracellular space] + L-Isoleucine [extracellular space] => H+ [cytosol] + L-Isoleucine [cytosol]

59. Inositol transport in via proton symport
   H+ [extracellular space] + Myo-Inositol [extracellular space] => H+ [cytosol] + Myo-Inositol [cytosol]
   Genes: yaaU

60. Lactose transport via ABC system (import)
   ATP [cytosol] + H2O [cytosol] + Lactose [extracellular space] => ADP [cytosol] + H+ [cytosol] + Lactose [cytosol] + Phosphate [cytosol]
   Genes: ycjN or ycjO

61. L-leucine transport in via sodium symport
   L-Leucine [periplasm] + Sodium [periplasm] <=> L-Leucine [cytosol] + Sodium [cytosol]
   Genes: brnQ

62. MALTHPabc
   ATP [cytosol] + H2O [cytosol] + Maltoheptaose [extracellular space] => ADP [cytosol] + H+ [cytosol] + Maltoheptaose [cytosol] + Phosphate [cytosol]
   Genes: ycjO and ycjP

63. Maltohexaose transport via ABC system
   ATP [cytosol] + H2O [cytosol] + Maltohexaose [extracellular space] => ADP [cytosol] + H+ [cytosol] + Maltohexaose [cytosol] + Phosphate [cytosol]
   Genes: ycjO and ycjP

64. Maltotriose transport via ABC system, EC 3.6.3
   ATP [cytosol] + H2O [cytosol] + Maltotriose [extracellular space] => ADP [cytosol] + H+ [cytosol] + Maltotriose [cytosol] + Phosphate [cytosol]
   Genes: ycjO and ycjP

65. Maltose transport via ABC system, EC 3.6.3.19
   ATP [cytosol] + H2O [cytosol] + Maltose [extracellular space] => ADP [cytosol] + H+ [cytosol] + Maltose [cytosol] + Phosphate [cytosol]
   Genes: ycjO or (ycjO and ycjP)

66. Maltose transport via PEP:Pyr PTS
   Maltose [extracellular space] + Phosphoenolpyruvate [cytosol] => Maltose 6'-phosphate [cytosol] + Pyruvate [cytosol]
   Genes: fryA or (npr and ptsA)

67. Na+/malate symporter
   L-Malate [extracellular space] + Sodium [extracellular space] => L-Malate [periplasm] + Sodium [periplasm]
   Genes: ybhI

68. D-mannose transport via PEP:Pyr PTS
   D-Mannose [extracellular space] + Phosphoenolpyruvate [cytosol] => D-Mannose 6-phosphate [cytosol] + Pyruvate [cytosol]
   Genes: fryA or ptsA or (fryC and fryB and frvA) or (npr and frvB and ptsA)

69. D-methionine transport via ABC system
   ATP [cytosol] + H2O [cytosol] + D-Methionine [extracellular space] => ADP [cytosol] + H+ [cytosol] + D-Methionine [cytosol] + Phosphate [cytosol]
   Genes: yadG or ftsE

70. L methionine R oxide transport via ABC system
   ATP [cytosol] + H2O [cytosol] + L methionine R oxide [extracellular space] => ADP [cytosol] + H+ [cytosol] + L methionine R oxide [cytosol] + Phosphate [cytosol]
   Genes: ftsE

71. L methionine S oxide transport via ABC system
   ATP [cytosol] + H2O [cytosol] + L Methionine S oxide [extracellular space] => ADP [cytosol] + H+ [cytosol] + L Methionine S oxide [cytosol] + Phosphate [cytosol]
   Genes: ftsE

72. L-methionine transport via ABC system
   ATP [cytosol] + H2O [cytosol] + L-Methionine [extracellular space] => ADP [cytosol] + H+ [cytosol] + L-Methionine [cytosol] + Phosphate [cytosol]
   Genes: ftsE

73. Magnesium transport in/out via permease (no H+)
   Magnesium [cytosol] <=> Magnesium [extracellular space]
   Genes: yhiD

74. Mannitol transport via PEP:Pyr PTS
   D-Mannitol [extracellular space] + Phosphoenolpyruvate [cytosol] => D-Mannitol 1-phosphate [cytosol] + Pyruvate [cytosol]
   Genes: fryA or ptsA or (npr and ptsA)

75. Manganese transport via ABC system, EC 3.6.3.35
   ATP [cytosol] + H2O [cytosol] + Manganese [extracellular space] => ADP [cytosol] + H+ [cytosol] + Manganese [cytosol] + Phosphate [cytosol]
   Genes: modF or uvrA

76. NADH: quinone oxidoreductas, NQR-type
   4 H+ [cytosol] + Sodium [cytosol] + NADH [cytosol] + Ubiquinone-8 [cytosol] => 3 H+ [periplasm] + Sodium [periplasm] + NAD+ [cytosol] + Ubiquinol-8 [cytosol]
   Genes: rsxE

77. Octadecanoate transport via proton symport
   H+ [periplasm] + Octadecanoate (n-C18:0) [periplasm] => H+ [cytosol] + Octadecanoate (n-C18:0) [cytosol]
   Genes: mlaA

78. Octadecenoate transport via proton symport
   H+ [periplasm] + Octadecenoate (n-C18:1) [periplasm] => H+ [cytosol] + Octadecenoate (n-C18:1) [cytosol]
   Genes: mlaA

79. L phenylalanine reversible transport via proton symport
   H+ [extracellular space] + L-Phenylalanine [extracellular space] => H+ [cytosol] + L-Phenylalanine [cytosol]

80. Phosphate transport in/out via three Na+ symporter
   3 Sodium [extracellular space] + Phosphate [extracellular space] => 3 Sodium [cytosol] + Phosphate [cytosol]
   Genes: yjgA

81. Putrescine transport via ABC system, EC 3.6.3.31
   ATP [cytosol] + H2O [cytosol] + Putrescine [extracellular space] => ADP [cytosol] + H+ [cytosol] + Phosphate [cytosol] + Putrescine [cytosol]
   Genes: afuC or fetA or ynjD or rbbA

82. Agmatine/putrescine antiporter (periplasm)
   Agmatine [periplasm] + Putrescine [cytosol] <=> Agmatine [cytosol] + Putrescine [periplasm]
   Genes: pheP

83. Nicotinamide riboside transport
   N Ribosylnicotinamide [periplasm] => N Ribosylnicotinamide [cytosol]
   Genes: pnuC

84. SKMt2
   H+ [extracellular space] + Shikimate [extracellular space] => H+ [cytosol] + Shikimate [cytosol]
   Genes: yhjE

85. Siderophore Mediated Iron Acquisition: Staphyloferrin A transport via ABC
   ATP [cytosol] + H2O [cytosol] + Iron bound extracellular staphyloferrin B [extracellular space] => ADP [cytosol] + Fe2+ [cytosol] + H+ [cytosol] + Phosphate [cytosol] + Staphyloferrin B [cytosol]

86. STFRNBt
   Staphyloferrin B [cytosol] => Staphyloferrin B [extracellular space]
   Genes: mdtG

87. Spermidine transport via ABC system, EC 3.6.3.31
   ATP [cytosol] + H2O [cytosol] + Spermidine [extracellular space] => ADP [cytosol] + H+ [cytosol] + Phosphate [cytosol] + Spermidine [cytosol]
   Genes: afuC or ynjD

88. Sucrose transport via PEP:Pyr PTS
   Phosphoenolpyruvate [cytosol] + Sucrose [extracellular space] => Pyruvate [cytosol] + Sucrose 6-phosphate [cytosol]
   Genes: fryA or ptsA or (npr and ptsA)

89. Sulfate transport via ABC system, EC 3.6.3.25
   ATP [cytosol] + H2O [cytosol] + Sulfate [extracellular space] => ADP [cytosol] + H+ [cytosol] + Phosphate [cytosol] + Sulfate [cytosol]
   Genes: afuC or ynjD

90. Sulfur diffusion
   Sulfur [extracellular space] <=> Sulfur [cytosol]
   Genes: none (spontaneous)

91. Thymine transport inout via proton symport
   H+ [extracellular space] + Thymine [extracellular space] => H+ [cytosol] + Thymine [cytosol]

92. Trehalose  transport via ABC system
   ATP [cytosol] + H2O [cytosol] + Trehalose [extracellular space] => ADP [cytosol] + H+ [cytosol] + Phosphate [cytosol] + Trehalose [cytosol]
   Genes: ycjO and ycjP

93. Trehalose transport via PEP:Pyr PTS, EC 2.7.1.69
   Phosphoenolpyruvate [cytosol] + Trehalose [extracellular space] => Pyruvate [cytosol] + Alpha,alpha'-Trehalose 6-phosphate [cytosol]
   Genes: fryA or ptsA or (npr and ptsA)

94. Thiosulfate permease
   H+ [extracellular space] + Thiosulfate [extracellular space] => H+ [cytosol] + Thiosulfate [cytosol]
   Genes: tsuA

95. Tetradecanoate transport via proton symport
   H+ [periplasm] + Tetradecanoate (n-C14:0) [periplasm] => H+ [cytosol] + Tetradecanoate (n-C14:0) [cytosol]
   Genes: yfdC

96. D-xylose transport via ABC system
   ATP [cytosol] + H2O [cytosol] + D-Xylose [extracellular space] => ADP [cytosol] + H+ [cytosol] + Phosphate [cytosol] + D-Xylose [cytosol]
   Genes: sapF or (yphD and yphE)

97. D-xylose transport in via proton symport
   H+ [extracellular space] + D-Xylose [extracellular space] => H+ [cytosol] + D-Xylose [cytosol]
   Genes: yaaU

98. Zinc transport via ABC system, EC 3.6.3.5
   ATP [cytosol] + H2O [cytosol] + Zinc [extracellular space] => ADP [cytosol] + H+ [cytosol] + Phosphate [cytosol] + Zinc [cytosol]
   Genes: uup or (fetA and zinT)

99. D-ribose transport via ABC system, EC 3.6.3.17
   ATP [cytosol] + H2O [cytosol] + D-Ribose [extracellular space] => ADP [cytosol] + H+ [cytosol] + Phosphate [cytosol] + D-Ribose [cytosol]
   Genes: ycjO or (ycjO and ycjP) or (yphD and yphE) or (yphD and yphE and yphF) or (yphD and fucU and rbsR)

100. D ribose transport out via ABC system
   ATP [cytosol] + H2O [cytosol] + D-Ribose [cytosol] => ADP [cytosol] + H+ [cytosol] + Phosphate [cytosol] + D-Ribose [extracellular space]
   Genes: yphD and fucU and rbsR

Boundary reactions, extracellular space, both ways: 4-Hydroxy-benzyl alcohol; Methanethiol; Chloride; Mercury charged 2.

Boundary reactions, cytosol, both ways: Arsenite; R R 2 3 Butanediol; Benzaldehyde.

Boundary reactions, extracellular space, leaves the system: Pimelate; N Ribosylnicotinamide.

Subsystem: Transport